UDP-N-acetylmuramoyl-pentapeptide biosynthesis II (lysine-containing) in an organism or community that the file does not name
Subsystem of Generated by homology with MetaCyc database (JunGeng/Microbiota-D3), a genome-scale metabolic model of an organism or community that the file does not name. It holds 7 reactions and 8 genes.

1. glutamate racemase, EC 5.1.1.3
   L-glutamate <=> D-glutamate  (system)
   Genes: WP_003497499.1
   Rhea 12816; KEGG R00260

2. UDP-N-acetylmuramoylalanine--D-glutamate ligase;UDP-N-acetylmuramoyl-L-alaninemdashD-glutamate ligase, EC 6.3.2.9
   ATP + UDP-N-acetyl-alpha-D-muramoyl-L-alanine + D-glutamate => ADP + H+ + phosphate + UDP-N-acetyl-alpha-D-muramoyl-L-alanyl-D-glutamate  (system)
   Genes: WP_003503620.1
   Rhea 16430; KEGG R02783

3. D-alanine-D-alanine ligase;D-alaninemdashD-alanine ligase;D-alanine--D-alanine ligase;D-alanine:D-alanine ligase, EC 6.3.2.4
   ATP + 2 D-alanine => ADP + D-alanyl-D-alanine + H+ + phosphate  (system)
   Genes: WP_003497500.1
   Rhea 11224; KEGG R01150

4. UDP-N-acetylmuramoyl-tripeptide--D-alanyl-D-alanine ligase, EC 6.3.2.10
   ATP + UDP-N-acetyl-alpha-D-muramoyl-L-alanyl-gamma-D-glutamyl-L-lysine + D-alanyl-D-alanine => ADP + UDP-N-acetyl-alpha-D-muramoyl-L-alanyl-gamma-D-glutamyl-L-lysyl-D-alanyl-D-alanine + H+ + phosphate  (system)
   Genes: WP_003504225.1
   Rhea 16086; KEGG R04573

5. UDP-N-acetylglucosamine 1-carboxyvinyltransferase;UDP-N-acetylglucosamine enolpyruvyl transferase, EC 2.5.1.7
   phosphoenolpyruvate + UDP-N-acetyl-alpha-D-glucosamine => phosphate + UDP-N-acetyl-alpha-D-glucosamine-enolpyruvate  (system)
   Genes: WP_003498070.1 or WP_003503624.1
   Rhea 18682; KEGG R00660

6. UDP-N-acetylenolpyruvylglucosamine reductase;UDP-N-acetylenolpyruvoylglucosamine reductase, EC 1.3.1.98
   NADPH + H+ + UDP-N-acetyl-alpha-D-glucosamine-enolpyruvate => NADP+ + UDP-N-acetyl-alpha-D-muramate  (system)
   Genes: WP_003501890.1
   Rhea 12250; KEGG R03192

7. UDP-N-acetylmuramatemdashL-alanine ligase;UDP-N-acetylmuramate--L-alanine ligase;UDP-N-acetylmuramoyl--L-alanine ligase, EC 6.3.2.8
   ATP + L-alanine + UDP-N-acetyl-alpha-D-muramate => ADP + UDP-N-acetyl-alpha-D-muramoyl-L-alanine + H+ + phosphate  (system)
   Genes: WP_003504779.1
   Rhea 23373; KEGG R03193